Model Exported from COBRA Toolbox (hongzhonglu/yeast_GEM_multi_omics_analysis): Transport [erm, lp]
Organism: Saccharomyces cerevisiae S288C
78 reactions.

reaction | equation | compartment | EC | gene rule | PMID
laurate transport, ER membrane-lipid particle | laurate (s_2832) ⇌ laurate (s_2841) | cytoplasm | - | - | -
myristate transport, ER membrane-lipid particle | myristate (s_2835) ⇌ myristate (s_2844) | cytoplasm | - | - | -
lignoceric acid transport, ER membrane-lipid particle | lignoceric acid (s_2869) ⇌ lignoceric acid (s_2873) | cytoplasm | - | - | -
cerotic acid transport, ER membrane-lipid particle | cerotic acid (s_2870) ⇌ cerotic acid (s_2875) | cytoplasm | - | - | -
TAG (1-16:0, 2-16:1, 3-16:0) transport, ER membrane-lipid particle | triglyceride (1-16:0, 2-16:1, 3-16:0) (s_3011) ⇌ triglyceride (1-16:0, 2-16:1, 3-16:0) (s_3044) | cytoplasm | - | - | -
TAG (1-16:0, 2-16:1, 3-16:1) transport, ER membrane-lipid particle | triglyceride (1-16:0, 2-16:1, 3-16:1) (s_3019) ⇌ triglyceride (1-16:0, 2-16:1, 3-16:1) (s_3059) | cytoplasm | - | - | -
TAG (1-16:0, 2-16:1, 3-18:0) transport, ER membrane-lipid particle | triglyceride (1-16:0, 2-16:1, 3-18:0) (s_3027) ⇌ triglyceride (1-16:0, 2-16:1, 3-18:0) (s_3067) | cytoplasm | - | - | -
TAG (1-16:0, 2-16:1, 3-18:1) transport, ER membrane-lipid particle | triglyceride (1-16:0, 2-16:1, 3-18:1) (s_3035) ⇌ triglyceride (1-16:0, 2-16:1, 3-18:1) (s_3075) | cytoplasm | - | - | -
TAG (1-16:1, 2-16:1, 3-16:0) transport, ER membrane-lipid particle | triglyceride (1-16:1, 2-16:1, 3-16:0) (s_3013) ⇌ triglyceride (1-16:1, 2-16:1, 3-16:0) (s_3048) | cytoplasm | - | - | -
TAG (1-16:1, 2-16:1, 3-16:1) transport, ER membrane-lipid particle | triglyceride (1-16:1, 2-16:1, 3-16:1) (s_3021) ⇌ triglyceride (1-16:1, 2-16:1, 3-16:1) (s_3061) | cytoplasm | - | - | -
TAG (1-16:1, 2-16:1, 3-18:0) transport, ER membrane-lipid particle | triglyceride (1-16:1, 2-16:1, 3-18:0) (s_3029) ⇌ triglyceride (1-16:1, 2-16:1, 3-18:0) (s_3069) | cytoplasm | - | - | -
TAG (1-16:1, 2-16:1, 3-18:1) transport, ER membrane-lipid particle | triglyceride (1-16:1, 2-16:1, 3-18:1) (s_3037) ⇌ triglyceride (1-16:1, 2-16:1, 3-18:1) (s_3077) | cytoplasm | - | - | -
TAG (1-18:0, 2-16:1, 3-16:0) transport, ER membrane-lipid particle | triglyceride (1-18:0, 2-16:1, 3-16:0) (s_3015) ⇌ triglyceride (1-18:0, 2-16:1, 3-16:0) (s_3052) | cytoplasm | - | - | -
TAG (1-18:0, 2-16:1, 3-16:1) transport, ER membrane-lipid particle | triglyceride (1-18:0, 2-16:1, 3-16:1) (s_3023) ⇌ triglyceride (1-18:0, 2-16:1, 3-16:1) (s_3063) | cytoplasm | - | - | -
TAG (1-18:0, 2-16:1, 3-18:0) transport, ER membrane-lipid particle | triglyceride (1-18:0, 2-16:1, 3-18:0) (s_3031) ⇌ triglyceride (1-18:0, 2-16:1, 3-18:0) (s_3071) | cytoplasm | - | - | -
TAG (1-18:0, 2-16:1, 3-18:1) transport, ER membrane-lipid particle | triglyceride (1-18:0, 2-16:1, 3-18:1) (s_3039) ⇌ triglyceride (1-18:0, 2-16:1, 3-18:1) (s_3079) | cytoplasm | - | - | -
TAG (1-18:1, 2-16:1, 3-16:0) transport, ER membrane-lipid particle | triglyceride (1-18:1, 2-16:1, 3-16:0) (s_3017) ⇌ triglyceride (1-18:1, 2-16:1, 3-16:0) (s_3056) | cytoplasm | - | - | -
TAG (1-18:1, 2-16:1, 3-16:1) transport, ER membrane-lipid particle | triglyceride (1-18:1, 2-16:1, 3-16:1) (s_3025) ⇌ triglyceride (1-18:1, 2-16:1, 3-16:1) (s_3065) | cytoplasm | - | - | -
TAG (1-18:1, 2-16:1, 3-18:0) transport, ER membrane-lipid particle | triglyceride (1-18:1, 2-16:1, 3-18:0) (s_3033) ⇌ triglyceride (1-18:1, 2-16:1, 3-18:0) (s_3073) | cytoplasm | - | - | -
TAG (1-18:1, 2-16:1, 3-18:1) transport, ER membrane-lipid particle | triglyceride (1-18:1, 2-16:1, 3-18:1) (s_3041) ⇌ triglyceride (1-18:1, 2-16:1, 3-18:1) (s_3081) | cytoplasm | - | - | -
TAG (1-16:0, 2-18:1, 3-16:0) transport, ER membrane-lipid particle | triglyceride (1-16:0, 2-18:1, 3-16:0) (s_3012) ⇌ triglyceride (1-16:0, 2-18:1, 3-16:0) (s_3046) | cytoplasm | - | - | -
TAG (1-16:0, 2-18:1, 3-16:1) transport, ER membrane-lipid particle | triglyceride (1-16:0, 2-18:1, 3-16:1) (s_3020) ⇌ triglyceride (1-16:0, 2-18:1, 3-16:1) (s_3060) | cytoplasm | - | - | -
TAG (1-16:0, 2-18:1, 3-18:0) transport, ER membrane-lipid particle | triglyceride (1-16:0, 2-18:1, 3-18:0) (s_3028) ⇌ triglyceride (1-16:0, 2-18:1, 3-18:0) (s_3068) | cytoplasm | - | - | -
TAG (1-16:0, 2-18:1, 3-18:1) transport, ER membrane-lipid particle | triglyceride (1-16:0, 2-18:1, 3-18:1) (s_3036) ⇌ triglyceride (1-16:0, 2-18:1, 3-18:1) (s_3076) | cytoplasm | - | - | -
TAG (1-16:1, 2-18:1, 3-16:0) transport, ER membrane-lipid particle | triglyceride (1-16:1, 2-18:1, 3-16:0) (s_3014) ⇌ triglyceride (1-16:1, 2-18:1, 3-16:0) (s_3050) | cytoplasm | - | - | -
TAG (1-16:1, 2-18:1, 3-16:1) transport, ER membrane-lipid particle | triglyceride (1-16:1, 2-18:1, 3-16:1) (s_3022) ⇌ triglyceride (1-16:1, 2-18:1, 3-16:1) (s_3062) | cytoplasm | - | - | -
TAG (1-16:1, 2-18:1, 3-18:0) transport, ER membrane-lipid particle | triglyceride (1-16:1, 2-18:1, 3-18:0) (s_3030) ⇌ triglyceride (1-16:1, 2-18:1, 3-18:0) (s_3070) | cytoplasm | - | - | -
TAG (1-16:1, 2-18:1, 3-18:1) transport, ER membrane-lipid particle | triglyceride (1-16:1, 2-18:1, 3-18:1) (s_3038) ⇌ triglyceride (1-16:1, 2-18:1, 3-18:1) (s_3078) | cytoplasm | - | - | -
TAG (1-18:0, 2-18:1, 3-16:0) transport, ER membrane-lipid particle | triglyceride (1-18:0, 2-18:1, 3-16:0) (s_3016) ⇌ triglyceride (1-18:0, 2-18:1, 3-16:0) (s_3054) | cytoplasm | - | - | -
TAG (1-18:0, 2-18:1, 3-16:1) transport, ER membrane-lipid particle | triglyceride (1-18:0, 2-18:1, 3-16:1) (s_3024) ⇌ triglyceride (1-18:0, 2-18:1, 3-16:1) (s_3064) | cytoplasm | - | - | -
TAG (1-18:0, 2-18:1, 3-18:0) transport, ER membrane-lipid particle | triglyceride (1-18:0, 2-18:1, 3-18:0) (s_3032) ⇌ triglyceride (1-18:0, 2-18:1, 3-18:0) (s_3072) | cytoplasm | - | - | -
TAG (1-18:0, 2-18:1, 3-18:1) transport, ER membrane-lipid particle | triglyceride (1-18:0, 2-18:1, 3-18:1) (s_3040) ⇌ triglyceride (1-18:0, 2-18:1, 3-18:1) (s_3080) | cytoplasm | - | - | -
TAG (1-18:1, 2-18:1, 3-16:0) transport, ER membrane-lipid particle | triglyceride (1-18:1, 2-18:1, 3-16:0) (s_3018) ⇌ triglyceride (1-18:1, 2-18:1, 3-16:0) (s_3058) | cytoplasm | - | - | -
TAG (1-18:1, 2-18:1, 3-16:1) transport, ER membrane-lipid particle | triglyceride (1-18:1, 2-18:1, 3-16:1) (s_3026) ⇌ triglyceride (1-18:1, 2-18:1, 3-16:1) (s_3066) | cytoplasm | - | - | -
TAG (1-18:1, 2-18:1, 3-18:0) transport, ER membrane-lipid particle | triglyceride (1-18:1, 2-18:1, 3-18:0) (s_3034) ⇌ triglyceride (1-18:1, 2-18:1, 3-18:0) (s_3074) | cytoplasm | - | - | -
TAG (1-18:1, 2-18:1, 3-18:1) transport, ER membrane-lipid particle | triglyceride (1-18:1, 2-18:1, 3-18:1) (s_3042) ⇌ triglyceride (1-18:1, 2-18:1, 3-18:1) (s_3082) | cytoplasm | - | - | -
episterol transport, ER membrane-lipid particle | episterol (s_3432) ⇌ episterol (s_3660) | cytoplasm | - | - | -
fecosterol transport, ER membrane-lipid particle | fecosterol (s_3435) ⇌ fecosterol (s_0703) | cytoplasm | - | - | -
lanosterol transport, ER membrane-lipid particle | lanosterol (s_3438) ⇌ lanosterol (s_3665) | cytoplasm | - | - | -
zymosterol transport, ER membrane-lipid particle | zymosterol (s_3444) ⇌ zymosterol (s_1572) | cytoplasm | - | - | -
ergosteryl palmitoleate transport, ER membrane-lipid particle | ergosteryl palmitoleate (s_3443) ⇌ ergosteryl palmitoleate (s_3656) | cytoplasm | - | - | -
ergosteryl oleate transport, ER membrane-lipid particle | ergosteryl oleate (s_3442) ⇌ ergosteryl oleate (s_3658) | cytoplasm | - | - | -
episteryl palmitoleate transport, ER membrane-lipid particle | episteryl palmitoleate (s_3434) ⇌ episteryl palmitoleate (s_3659) | cytoplasm | - | - | -
episteryl oleate transport, ER membrane-lipid particle | episteryl oleate (s_3433) ⇌ episteryl oleate (s_3661) | cytoplasm | - | - | -
fecosteryl palmitoleate transport, ER membrane-lipid particle | fecosteryl palmitoleate (s_3437) ⇌ fecosteryl palmitoleate (s_3662) | cytoplasm | - | - | -
fecosteryl oleate transport, ER membrane-lipid particle | fecosteryl oleate (s_3436) ⇌ fecosteryl oleate (s_3663) | cytoplasm | - | - | -
lanosteryl palmitoleate transport, ER membrane-lipid particle | lanosteryl palmitoleate (s_3440) ⇌ lanosteryl palmitoleate (s_3664) | cytoplasm | - | - | -
lanosteryl oleate transport, ER membrane-lipid particle | lanosteryl oleate (s_3439) ⇌ lanosteryl oleate (s_3666) | cytoplasm | - | - | -
zymosteryl palmitoleate transport, ER membrane-lipid particle | zymosteryl palmitoleate (s_3446) ⇌ zymosteryl palmitoleate (s_3667) | cytoplasm | - | - | -
zymosteryl oleate transport, ER membrane-lipid particle | zymosteryl oleate (s_3445) ⇌ zymosteryl oleate (s_3668) | cytoplasm | - | - | -
phosphatidylcholine (1-16:0, 2-16:1) transport, ER membrane-lipid particle | phosphatidylcholine (1-16:0, 2-16:1) (s_3207) ⇌ phosphatidylcholine (1-16:0, 2-16:1) (s_3693) | cytoplasm | - | - | -
phosphatidylcholine (1-16:1, 2-16:1) transport, ER membrane-lipid particle | phosphatidylcholine (1-16:1, 2-16:1) (s_3208) ⇌ phosphatidylcholine (1-16:1, 2-16:1) (s_3695) | cytoplasm | - | - | -
phosphatidylcholine (1-18:0, 2-16:1) transport, ER membrane-lipid particle | phosphatidylcholine (1-18:0, 2-16:1) (s_3209) ⇌ phosphatidylcholine (1-18:0, 2-16:1) (s_3697) | cytoplasm | - | - | -
phosphatidylcholine (1-18:1, 2-16:1) transport, ER membrane-lipid particle | phosphatidylcholine (1-18:1, 2-16:1) (s_3210) ⇌ phosphatidylcholine (1-18:1, 2-16:1) (s_3699) | cytoplasm | - | - | -
phosphatidylcholine (1-16:0, 2-18:1) transport, ER membrane-lipid particle | phosphatidylcholine (1-16:0, 2-18:1) (s_3211) ⇌ phosphatidylcholine (1-16:0, 2-18:1) (s_3701) | cytoplasm | - | - | -
phosphatidylcholine (1-16:1, 2-18:1) transport, ER membrane-lipid particle | phosphatidylcholine (1-16:1, 2-18:1) (s_3212) ⇌ phosphatidylcholine (1-16:1, 2-18:1) (s_3702) | cytoplasm | - | - | -
phosphatidylcholine (1-18:0, 2-18:1) transport, ER membrane-lipid particle | phosphatidylcholine (1-18:0, 2-18:1) (s_3213) ⇌ phosphatidylcholine (1-18:0, 2-18:1) (s_3703) | cytoplasm | - | - | -
phosphatidylcholine (1-18:1, 2-18:1) transport, ER membrane-lipid particle | phosphatidylcholine (1-18:1, 2-18:1) (s_3214) ⇌ phosphatidylcholine (1-18:1, 2-18:1) (s_3704) | cytoplasm | - | - | -
phosphatidylethanolamine (1-16:0, 2-16:1) transport, ER membrane-lipid particle | phosphatidylethanolamine (1-16:0, 2-16:1) (s_3181) ⇌ phosphatidylethanolamine (1-16:0, 2-16:1) (s_3705) | cytoplasm | - | - | -
phosphatidylethanolamine (1-16:1, 2-16:1) transport, ER membrane-lipid particle | phosphatidylethanolamine (1-16:1, 2-16:1) (s_3185) ⇌ phosphatidylethanolamine (1-16:1, 2-16:1) (s_3706) | cytoplasm | - | - | -
phosphatidylethanolamine (1-18:0, 2-16:1) transport, ER membrane-lipid particle | phosphatidylethanolamine (1-18:0, 2-16:1) (s_3187) ⇌ phosphatidylethanolamine (1-18:0, 2-16:1) (s_3707) | cytoplasm | - | - | -
phosphatidylethanolamine (1-18:1, 2-16:1) transport, ER membrane-lipid particle | phosphatidylethanolamine (1-18:1, 2-16:1) (s_3189) ⇌ phosphatidylethanolamine (1-18:1, 2-16:1) (s_3708) | cytoplasm | - | - | -
phosphatidylethanolamine (1-16:0, 2-18:1) transport, ER membrane-lipid particle | phosphatidylethanolamine (1-16:0, 2-18:1) (s_3191) ⇌ phosphatidylethanolamine (1-16:0, 2-18:1) (s_3686) | cytoplasm | - | - | -
phosphatidylethanolamine (1-16:1, 2-18:1) transport, ER membrane-lipid particle | phosphatidylethanolamine (1-16:1, 2-18:1) (s_3193) ⇌ phosphatidylethanolamine (1-16:1, 2-18:1) (s_3688) | cytoplasm | - | - | -
phosphatidylethanolamine (1-18:0, 2-18:1) transport, ER membrane-lipid particle | phosphatidylethanolamine (1-18:0, 2-18:1) (s_3195) ⇌ phosphatidylethanolamine (1-18:0, 2-18:1) (s_3690) | cytoplasm | - | - | -
phosphatidylethanolamine (1-18:1, 2-18:1) transport, ER membrane-lipid particle | phosphatidylethanolamine (1-18:1, 2-18:1) (s_3197) ⇌ phosphatidylethanolamine (1-18:1, 2-18:1) (s_3692) | cytoplasm | - | - | -
1-acylglycerophosphocholine (16:0) transport, ER membrane-lipid particle | 1-acylglycerophosphocholine (16:0) (s_3428) ⇌ 1-acylglycerophosphocholine (16:0) (s_3694) | cytoplasm | - | - | -
1-acylglycerophosphocholine (16:1) transport, ER membrane-lipid particle | 1-acylglycerophosphocholine (16:1) (s_3429) ⇌ 1-acylglycerophosphocholine (16:1) (s_3696) | cytoplasm | - | - | -
1-acylglycerophosphocholine (18:0) transport, ER membrane-lipid particle | 1-acylglycerophosphocholine (18:0) (s_3430) ⇌ 1-acylglycerophosphocholine (18:0) (s_3698) | cytoplasm | - | - | -
1-acylglycerophosphocholine (18:1) transport, ER membrane-lipid particle | 1-acylglycerophosphocholine (18:1) (s_3431) ⇌ 1-acylglycerophosphocholine (18:1) (s_3700) | cytoplasm | - | - | -
1-acylglycerophosphoethanolamine (16:0) transport, ER membrane-lipid particle | 1-acylglycerophosphoethanolamine (16:0) (s_3424) ⇌ 1-acylglycerophosphoethanolamine (16:0) (s_3685) | cytoplasm | - | - | -
1-acylglycerophosphoethanolamine (16:1) transport, ER membrane-lipid particle | 1-acylglycerophosphoethanolamine (16:1) (s_3425) ⇌ 1-acylglycerophosphoethanolamine (16:1) (s_3687) | cytoplasm | - | - | -
1-acylglycerophosphoethanolamine (18:0) transport, ER membrane-lipid particle | 1-acylglycerophosphoethanolamine (18:0) (s_3426) ⇌ 1-acylglycerophosphoethanolamine (18:0) (s_3689) | cytoplasm | - | - | -
1-acylglycerophosphoethanolamine (18:1) transport, ER membrane-lipid particle | 1-acylglycerophosphoethanolamine (18:1) (s_3427) ⇌ 1-acylglycerophosphoethanolamine (18:1) (s_3691) | cytoplasm | - | - | -
phosphatidate (1-16:0, 2-18:1) transport, lipid particle-ER membrane | phosphatidate (1-16:0, 2-18:1) (s_2962) ⇌ phosphatidate (1-16:0, 2-18:1) (s_2955) | cytoplasm | - | - | -
phosphatidate (1-16:1, 2-18:1) transport, lipid particle-ER membrane | phosphatidate (1-16:1, 2-18:1) (s_2963) ⇌ phosphatidate (1-16:1, 2-18:1) (s_2957) | cytoplasm | - | - | -
phosphatidate (1-18:0, 2-18:1) transport, lipid particle-ER membrane | phosphatidate (1-18:0, 2-18:1) (s_2964) ⇌ phosphatidate (1-18:0, 2-18:1) (s_2959) | cytoplasm | - | - | -
phosphatidate (1-18:1, 2-18:1) transport, lipid particle-ER membrane | phosphatidate (1-18:1, 2-18:1) (s_2965) ⇌ phosphatidate (1-18:1, 2-18:1) (s_2961) | cytoplasm | - | - | -